One subsystem of bin34_IDBA_re-assembly_contigs.fa_assembly.RAST.mdl (vicru93/Community-scale-metabolic-modelling-in-AD), a genome-scale metabolic model of an organism or community that the file does not name: 9 reactions and 11 genes.
The model file names no subsystems; reactions are grouped by the subsystem or pathway that their identifiers have in BiGG, VMH, KEGG or MetaCyc, so a group may be only a fragment of its pathway.

1. N-Acetyl-D-glucosamine-6-phosphate amidohydrolase, EC 3.5.1.25
   H2O + N-Acetyl-D-glucosamine 6-phosphate <=> Acetate + D-Glucosamine phosphate  (cytosol)
   Genes: bin34_IDBA_re-assembly_contigs.fa_assembly.RAST.CDS.325 and bin34_IDBA_re-assembly_contigs.fa_assembly.RAST.CDS.325_mRNA

2. D-glucosamine-6-phosphate aminohydrolase (ketol isomerizing), EC 3.5.99.6
   H2O + D-Glucosamine phosphate => NH3 + D-fructose-6-phosphate  (cytosol)
   Genes: bin34_IDBA_re-assembly_contigs.fa_assembly.RAST.CDS.324_mRNA and bin34_IDBA_re-assembly_contigs.fa_assembly.RAST.CDS.324

3. D-Glucosamine 1-phosphate 1,6-phosphomutase, EC 5.4.2.10
   D-Glucosamine1-phosphate <=> D-Glucosamine phosphate  (cytosol)
   Genes: bin34_IDBA_re-assembly_contigs.fa_assembly.RAST.CDS.321 and bin34_IDBA_re-assembly_contigs.fa_assembly.RAST.CDS.321_mRNA

4. UDP-N-acetylmuramate:NADP+ oxidoreductase, EC 1.3.1.98, 1.1.1.158
   NADP + UDP-MurNAc <=> NADPH + H+ + UDP-N-acetylglucosamine enolpyruvate  (cytosol)
   Genes: (bin34_IDBA_re-assembly_contigs.fa_assembly.RAST.CDS.818 and bin34_IDBA_re-assembly_contigs.fa_assembly.RAST.CDS.818_mRNA) or bin34_IDBA_re-assembly_contigs.fa_assembly.RAST.CDS.818

5. Acetyl-CoA:D-glucosamine-1-phosphate N-acetyltransferase, EC 2.3.1.157
   Acetyl-CoA + D-Glucosamine1-phosphate => CoA + H+ + N-Acetyl-D-glucosamine1-phosphate  (cytosol)
   Genes: bin34_IDBA_re-assembly_contigs.fa_assembly.RAST.CDS.168

6. UTP:N-acetyl-alpha-D-glucosamine-1-phosphate uridylyltransferase, EC 2.7.7.23
   UTP + N-Acetyl-D-glucosamine1-phosphate => PPi + UDP-N-acetylglucosamine  (cytosol)
   Genes: bin34_IDBA_re-assembly_contigs.fa_assembly.RAST.CDS.168

7. UDP-N-acetyl-D-glucosamine 2-epimerase, EC 3.2.1.183, 5.1.3.14
   H2O + UDP-N-acetylglucosamine => UDP + N-Acetyl-D-mannosamine  (cytosol)
   Genes: bin34_IDBA_re-assembly_contigs.fa_assembly.RAST.CDS.1884_mRNA and bin34_IDBA_re-assembly_contigs.fa_assembly.RAST.CDS.1884

8. UDP-N-acetyl-D-glucosamine 2-epimerase, EC 5.1.3.14
   UDP-N-acetylglucosamine <=> UDP-N-acetyl-D-mannosamine  (cytosol)
   Genes: bin34_IDBA_re-assembly_contigs.fa_assembly.RAST.CDS.1884_mRNA and bin34_IDBA_re-assembly_contigs.fa_assembly.RAST.CDS.1884

9. Phosphoenolpyruvate:UDP-N-acetyl-D-glucosamine 1-carboxyvinyl-transferase, EC 2.5.1.7
   UDP-N-acetylglucosamine + Phosphoenolpyruvate => Phosphate + UDP-N-acetylglucosamine enolpyruvate  (cytosol)

Subsystem: Amino sugar and nucleotide sugar metabolism